Path2Models BMID000000141886: Methane metabolism
Organism: Streptosporangium roseum (strain ATCC 12428 / DSM 43021 / JCM 3005 / NI 9100)
35 reactions and 94 genes.
The model assigns no subsystems; reactions are grouped by the KEGG pathway of their KEGG reaction, so a group may be only a fragment of its pathway. Arrows are two-way because the pipeline did not curate directions.

1. D-fructose-1,6-bisphosphate D-glyceraldehyde-3-phosphate-lyase (glycerone-phosphate-forming), EC 4.1.2.13
   D-fructofuranose 1,6-bisphosphate(4-) <=> D-glyceraldehyde 3-phosphate + glycerone phosphate  (intracellular)
   Genes: Sros_0391 or Sros_1163 or MetaCyc_GI0V_397_MONOMER or MetaCyc_GI0V_2435_MONOMER
   KEGG R01068, R01070

2. ATP:glycerone phosphotransferase, EC 2.7.1.29
   H(+) + ADP + glycerone phosphate <=> ATP + glycerone  (intracellular)
   Genes: Sros_3047 or Sros_3048 or MetaCyc_GI0V_3070_MONOMER or MetaCyc_GI0V_3071_MONOMER
   KEGG R01011

3. ATP:D-fructose-6-phosphate 1-phosphotransferase, EC 2.7.1.11
   H(+) + D-fructofuranose 1,6-bisphosphate(4-) + ADP <=> ATP + beta-D-fructofuranose 6-phosphate(2-)  (intracellular)
   Genes: Sros_2755 or Sros_8487 or MetaCyc_GI0V_2777_MONOMER
   KEGG R00756, R04779

4. D-Fructose-1,6-bisphosphate 1-phosphohydrolase, EC 3.1.3.11
   H2O + D-fructofuranose 1,6-bisphosphate(4-) <=> beta-D-fructofuranose 6-phosphate(2-) + phosphate  (intracellular)
   Genes: Sros_8487 or Sros_2755 or MetaCyc_GI0V_8558_MONOMER
   KEGG R00762, R04780

5. 3-Phosphoserine:2-oxoglutarate aminotransferase, EC 2.6.1.52
   2-oxoglutarate + O-phospho-L-serine <=> 3-phospho-hydroxypyruvate + L-glutamate  (intracellular)
   Genes: Sros_1004 or MetaCyc_GI0V_1015_MONOMER
   KEGG R04173

6. 3-Phospho-D-glycerate:NAD+ 2-oxidoreductase, EC 1.1.1.95
   H(+) + NADH(2-) + 3-phospho-hydroxypyruvate <=> 3-phospho-D-glycerate + NAD(+)  (intracellular)
   Genes: Sros_8047 or Sros_8241 or MetaCyc_GI0V_7199_MONOMER or MetaCyc_GI0V_8111_MONOMER
   KEGG R01513

7. 2-Phospho-D-glycerate 2,3-phosphomutase, EC 5.4.2.1, 5.4.2.4
   3-phospho-D-glycerate <=> 2-phospho-D-glycerate  (intracellular)
   Genes: Sros_0958 or Sros_2516 or Sros_5148 or Sros_7259 or Sros_8239 or MetaCyc_GI0V_2538_MONOMER or MetaCyc_GI0V_5916_MONOMER or MetaCyc_GI0V_8303_MONOMER
   KEGG R01518

8. 2-phospho-D-glycerate hydro-lyase (phosphoenolpyruvate-forming), EC 4.2.1.11
   H2O + phosphoenolpyruvate <=> 2-phospho-D-glycerate  (intracellular)
   Genes: Sros_8581 or MetaCyc_GI0V_8279_MONOMER or MetaCyc_GI0V_8653_MONOMER
   KEGG R00658

9. (S)-malate:NAD+ oxidoreductase, EC 1.1.1.299, 1.1.1.37, 1.1.1.38
   H(+) + NADH(2-) + oxaloacetate <=> NAD(+) + (S)-malate  (intracellular)
   Genes: Sros_1259
   KEGG R00342

10. Formaldehyde:NAD+ oxidoreductase, EC 1.2.1.22, 1.2.1.24, 1.2.1.3, 1.2.1.32, 1.2.1.46, 1.5.1.12
   H2O + formaldehyde + NAD(+) <=> 2 H(+) + NADH(2-) + formate  (intracellular)
   Genes: Sros_3740
   KEGG R00604

11. Formate:NAD+ oxidoreductase, EC 1.2.1.2
   formate + NAD(+) <=> NADH(2-) + CO(2)  (intracellular)
   Genes: Sros_3728 or Sros_3729 or MetaCyc_GI0V_1337_MONOMER or MetaCyc_GI0V_3752_MONOMER
   KEGG R00519

12. phosphate:oxaloacetate carboxy-lyase (adding phosphate;phosphoenolpyruvate-forming), EC 4.1.1.31
   H(+) + oxaloacetate + phosphate <=> CO(2) + H2O + phosphoenolpyruvate  (intracellular)
   Genes: Sros_1323 or Sros_8530
   KEGG R00345

13. carbon-monoxide,water:ferredoxin oxidoreductase, EC 1.2.7.4
   CO(2) + reduced ferredoxin <=> oxidized ferredoxin + H2O + carbon monoxide(1+)  (intracellular)
   Genes: Sros_1218 or Sros_1220 or Sros_2775 or Sros_6668 or Sros_6669
   KEGG R07157

14. carbon monoxide dehydrogenase/acetyl-CoA synthase (CODH/ACS), EC 1.2.7.4, 1.2.99.2, 2.1.1.245, 2.3.1.-, 2.3.1.169
   H(+) + acetyl-CoA(4-) + 5,6,7,8-tetrahydromethanopterin(3-) <=> CoA + 5-methyl-5,6,7,8-tetrahydromethanopterin + carbon monoxide(1+)  (intracellular)
   Genes: Sros_1218 or Sros_1220 or Sros_2775 or Sros_6668 or Sros_6669
   KEGG R09096

15. 5,10-Methylenetetrahydromethanopterin:coenzyme-F420 oxidoreductase, EC 1.5.99.11
   H(+) + reduced coenzyme F420 + 5,10-methylenetetrahydromethanopterin(3-) <=> H(+) + 5-methyl-5,6,7,8-tetrahydromethanopterin + coenzyme gamma-F420-2(4-)  (intracellular)
   Genes: Sros_6623
   KEGG R04464

16. L-glutamate:coenzyme F420-1 ligase (GDP-forming), EC 6.3.2.34
   H(+) + coenzyme F420-1(3-) + GTP + L-glutamate <=> H(+) + GDP(2-) + coenzyme gamma-F420-2(4-) + phosphate  (intracellular)
   Genes: Sros_1379
   KEGG R09400

17. L-glutamate:coenzyme F420-0 ligase (GDP-forming), EC 6.3.2.31
   H(+) + F420-0(2-) + GTP + L-glutamate <=> H(+) + coenzyme F420-1(3-) + GDP(2-) + phosphate  (intracellular)
   Genes: Sros_1379
   KEGG R09399

18. pyruvate:ferredoxin 2-oxidoreductase (CoA-acetylating), EC 1.2.7.-, 1.2.7.1
   H(+) + CO(2) + reduced ferredoxin + acetyl-CoA(4-) <=> CoA + oxidized ferredoxin + pyruvate  (intracellular)
   Genes: Sros_0616 or Sros_1285 or Sros_2205 or Sros_2645 or Sros_5845 or Sros_6843 or Sros_6844 or Sros_7043 or Sros_8972 or Sros_8973 or Sros_8974
   KEGG R01196

19. ATP:pyruvate,water phosphotransferase, EC 2.7.9.2
   H2O + pyruvate + ATP <=> 2 H(+) + AMP + phosphoenolpyruvate + phosphate  (intracellular)
   Genes: Sros_0682 or Sros_1894 or Sros_4939 or Sros_5147 or Sros_2953 or MetaCyc_GI0V_689_MONOMER or MetaCyc_GI0V_1908_MONOMER or MetaCyc_GI0V_4969_MONOMER or MetaCyc_GI0V_5177_MONOMER or MetaCyc_GI0V_5459_MONOMER
   KEGG R00199

20. formate:NADP+ oxidoreductase, EC 1.2.1.2, 1.2.1.43
   formate + NADP(+) <=> CO(2) + NADPH  (intracellular)
   Genes: Sros_3728 or Sros_3729 or MetaCyc_GI0V_1337_MONOMER or MetaCyc_GI0V_3752_MONOMER
   KEGG R00134

21. S-(hydroxymethyl)glutathione dehydrogenase, EC 1.-.-.-, 1.1.1.284
   H(+) + NADH(2-) + S-formylglutathionate(1-) <=> S-(hydroxymethyl)glutathione(1-) + NAD(+)  (intracellular)
   Genes: Sros_1978 or Sros_8254
   KEGG R06983

22. S-(hydroxymethyl)glutathione synthase, EC 4.4.1.22
   formaldehyde + glutathione <=> S-(hydroxymethyl)glutathione(1-)  (intracellular)
   KEGG R06982

23. methanol:NAD+ oxidoreductase, EC 1.1.1.244
   H(+) + NADH(2-) + formaldehyde <=> methanol + NAD(+)  (intracellular)
   Genes: Sros_0517 or Sros_5492 or Sros_5497
   KEGG R00605

24. Methanol:oxygen oxidereductase, EC 1.1.3.13
   hydrogen peroxide + formaldehyde <=> methanol + dioxygen  (intracellular)
   Genes: Sros_0517 or Sros_5492 or Sros_5497
   KEGG R00608

25. methanol:ferricytochrome-c oxidoreductase, EC 1.1.2.7
   2 H(+) + 2 ferrocytochrome c + formaldehyde <=> methanol + 2 ferricytochrome c  (intracellular)
   Genes: Sros_0517 or Sros_5492 or Sros_5497
   KEGG R01146

26. O-phospho-L-serine phosphohydrolase, EC 3.1.3.2, 3.1.3.26, 3.1.3.3, 3.1.3.8
   H2O + O-phospho-L-serine <=> L-serine + phosphate  (intracellular)
   Genes: Sros_0500 or MetaCyc_GI0V_507_MONOMER
   KEGG R00582

27. 5,10-Methylenetetrahydrofolate:glycine hydroxymethyltransferase, EC 2.1.2.1
   (6R)-5,10-methylenetetrahydrofolate + H2O + glycine <=> L-serine + (6S)-5,6,7,8-tetrahydrofolate  (intracellular)
   Genes: Sros_1661 or Sros_3925 or Sros_6691 or Sros_1756 or MetaCyc_GI0V_1675_MONOMER or MetaCyc_GI0V_3951_MONOMER or MetaCyc_GI0V_6736_MONOMER
   KEGG R00945

28. 5,10-methylenetetrahydromethanopterin:glycine hydroxymethyltransferase, EC 2.1.2.-, 2.1.2.1
   H2O + glycine + 5,10-methylenetetrahydromethanopterin(3-) <=> L-serine + 5,6,7,8-tetrahydromethanopterin(3-)  (intracellular)
   Genes: Sros_1661 or Sros_3925 or Sros_6691
   KEGG R09099

29. L-Serine:glyoxylate aminotransferase, EC 2.6.1.45
   L-serine + glyoxylate <=> glycine + 3-hydroxypyruvate  (intracellular)
   Genes: Sros_1661 or Sros_3925 or Sros_6691
   KEGG R00588

30. acetyl-CoA:phosphate acetyltransferase, EC 2.3.1.8
   CoA + acetyl phosphate(2-) <=> acetyl-CoA(4-) + phosphate  (intracellular)
   Genes: Sros_7971 or MetaCyc_GI0V_8032_MONOMER
   KEGG R00230

31. Acetate:CoA ligase (AMP-forming), EC 6.2.1.1
   diphosphate(3-) + AMP + acetyl-CoA(4-) <=> CoA + acetate + ATP  (intracellular)
   Genes: Sros_0477 or MetaCyc_GI0V_484_MONOMER or MetaCyc_GI0V_1456_MONOMER or MetaCyc_GI0V_8354_MONOMER
   KEGG R00235

32. ATP:acetate phosphotransferase, EC 2.7.2.1, 2.7.2.15
   acetyl phosphate(2-) + ADP <=> acetate + ATP  (intracellular)
   Genes: Sros_7535 or Sros_7970 or MetaCyc_GI0V_7592_MONOMER or MetaCyc_GI0V_8031_MONOMER
   KEGG R00315

33. (2S)-lactyl-2-diphospho-5'-guanosine:7,8-didemethyl-8-hydroxy-5-deazariboflavin lactylphosphotransferase, EC 2.7.8.28
   H(+) + GMP(3-) + F420-0(2-) <=> 7,8-didemethyl-8-hydroxy-5-deazariboflavin + L-lactyl-2-diphospho-5'-guanosine  (intracellular)
   Genes: Sros_1380 or MetaCyc_GI0V_1392_MONOMER
   KEGG R09398

34. 4-hydroxyphenylpyruvate:5-amino-6-(D-ribitylamino)uracil 4-hydroxybenzyltransferase, EC 2.5.1.77
   3 H(+) + NH4(+) + 7,8-didemethyl-8-hydroxy-5-deazariboflavin + oxalate(2-) + 2 5'-deoxyadenosine + 2 L-methionine zwitterion <=> H(+) + 3-(4-hydroxyphenyl)pyruvate + 2 S-adenosyl-L-methionine + H2O + 5-amino-6-(D-ribitylamino)uracil  (intracellular)
   Genes: MetaCyc_GI0V_1388_MONOMER
   KEGG R09396

35. GTP:2-phospho-L-lactate guanylyltransferase, EC 2.7.7.68
   H(+) + (2S)-2-phospholactate + GTP <=> diphosphate(3-) + L-lactyl-2-diphospho-5'-guanosine  (intracellular)
   Genes: Sros_8012 or MetaCyc_GI0V_8073_MONOMER
   KEGG R09397

Genes: Sros_0391, Sros_1163, MetaCyc_GI0V_397_MONOMER, MetaCyc_GI0V_2435_MONOMER, Sros_8581, MetaCyc_GI0V_8279_MONOMER, MetaCyc_GI0V_8653_MONOMER, Sros_0958, Sros_2516, Sros_5148, Sros_7259, Sros_8239, MetaCyc_GI0V_2538_MONOMER, MetaCyc_GI0V_5916_MONOMER, MetaCyc_GI0V_8303_MONOMER, Sros_2755, Sros_8487, MetaCyc_GI0V_2777_MONOMER, MetaCyc_GI0V_8558_MONOMER, Sros_0477, MetaCyc_GI0V_484_MONOMER, MetaCyc_GI0V_1456_MONOMER, MetaCyc_GI0V_8354_MONOMER, Sros_1259, Sros_8047, Sros_8241, MetaCyc_GI0V_7199_MONOMER, MetaCyc_GI0V_8111_MONOMER, Sros_1004, MetaCyc_GI0V_1015_MONOMER, Sros_0500, MetaCyc_GI0V_507_MONOMER, Sros_1661, Sros_3925, Sros_6691, Sros_1756, MetaCyc_GI0V_1675_MONOMER, MetaCyc_GI0V_3951_MONOMER, MetaCyc_GI0V_6736_MONOMER, Sros_7971, MetaCyc_GI0V_8032_MONOMER, Sros_7535, Sros_7970, MetaCyc_GI0V_7592_MONOMER, MetaCyc_GI0V_8031_MONOMER, Sros_3047, Sros_3048, MetaCyc_GI0V_3070_MONOMER, MetaCyc_GI0V_3071_MONOMER, Sros_1323, Sros_8530, Sros_0682, Sros_1894, Sros_4939, Sros_5147, Sros_2953, MetaCyc_GI0V_689_MONOMER, MetaCyc_GI0V_1908_MONOMER, MetaCyc_GI0V_4969_MONOMER, MetaCyc_GI0V_5177_MONOMER, MetaCyc_GI0V_5459_MONOMER, Sros_3740, Sros_3728, Sros_3729, MetaCyc_GI0V_1337_MONOMER, MetaCyc_GI0V_3752_MONOMER, Sros_1218, Sros_1220, Sros_2775, Sros_6668, Sros_6669, Sros_1978, Sros_8254, Sros_6623, Sros_1380, MetaCyc_GI0V_1392_MONOMER, Sros_8012, MetaCyc_GI0V_8073_MONOMER, Sros_1379, Sros_0517, Sros_5492, Sros_5497, Sros_0616, Sros_1285, Sros_2205, Sros_2645, Sros_5845, Sros_6843, Sros_6844, Sros_7043, Sros_8972, Sros_8973, Sros_8974, MetaCyc_GI0V_1388_MONOMER